One subsystem of ModelinRefCondition_mgdg161_c (bgoli/cbmpy-dev), a genome-scale metabolic model of an organism or community that the file does not name: 23 reactions.
The model file names no subsystems; reactions are grouped by the subsystem or pathway that their identifiers have in BiGG, VMH, KEGG or MetaCyc, so a group may be only a fragment of its pathway.

- H2O + 1,2-dioctadec-6-9-12-trienoyl-sn-glycerol 3-phosphate -> Phosphate + 1,2-Diacyl-sn-glycerol (dioctadec-6-9-12-trienoyl, n-C18_3) in the cytosol. Phosphatidate phosphatase (n-C18_3), no gene assigned.
- UDPgalactose + 1,2-Diacyl-sn-glycerol (dioctadec-6-9-12-trienoyl, n-C18_3) -> H+ + UDP + 1,2-Diacyl-3-beta-D-galactosyl-sn-glycerol (n-C18_3) in the cytosol. UDPgalactose_1,2-diacylglycerol 3-beta-D-galactosyltransferase (n-C18_3), no gene assigned.
- UDPgalactose + 1,2-Diacyl-3-beta-D-galactosyl-sn-glycerol (n-C18_3) -> UDP + Digalactosyl-diacylglycerol(n-C18_3) in the cytosol. digalactosyldiacylglycerol synthase (n-C18_3), no gene assigned.
- H2O + 1,2-dioctadec-9-enoyl-sn-glycerol 3-phosphate -> Phosphate + 1,2-Diacyl-sn-glycerol (dioctadec-9-enoyl, n-C18_1) in the cytosol. Phosphatidate phosphatase (n-C18_1), no gene assigned.
- UDPgalactose + 1,2-Diacyl-sn-glycerol (dioctadec-9-enoyl, n-C18_1) -> H+ + UDP + 1,2-Diacyl-3-beta-D-galactosyl-sn-glycerol (n-C18_1) in the cytosol. UDPgalactose_1,2-diacylglycerol 3-beta-D-galactosyltransferase (n-C18_1), no gene assigned.
- UDPgalactose + 1,2-Diacyl-3-beta-D-galactosyl-sn-glycerol (n-C18_1) -> UDP + Digalactosyl-diacylglycerol(n-C18_1) in the cytosol. digalactosyldiacylglycerol synthase (n-C18_1), no gene assigned.
- H2O + 1,2-dioctadec-6-9-12-15-tetraenoyl-sn-glycerol 3-phosphate -> Phosphate + 1,2-Diacyl-sn-glycerol (dioctadec-6-9-12-15-tetraenoyl, n-C18_4) in the cytosol. Phosphatidate phosphatase (n-C18_4), no gene assigned.
- UDPgalactose + 1,2-Diacyl-sn-glycerol (dioctadec-6-9-12-15-tetraenoyl, n-C18_4) -> H+ + UDP + 1,2-Diacyl-3-beta-D-galactosyl-sn-glycerol (n-C18_4) in the cytosol. UDPgalactose_1,2-diacylglycerol 3-beta-D-galactosyltransferase (n-C18_4), no gene assigned.
- UDPgalactose + 1,2-Diacyl-3-beta-D-galactosyl-sn-glycerol (n-C18_4) -> UDP + Digalactosyl-diacylglycerol(n-C18_4) in the cytosol. digalactosyldiacylglycerol synthase (n-C18_4), no gene assigned.
- H2O + 1,2-dioctadec-9-12-dienoyl-sn-glycerol 3-phosphate -> Phosphate + 1,2-Diacyl-sn-glycerol (dioctadec-9-12-dienoyl, n-C18_2) in the cytosol. Phosphatidate phosphatase (n-C18_2), no gene assigned.
- UDPgalactose + 1,2-Diacyl-sn-glycerol (dioctadec-9-12-dienoyl, n-C18_2) -> H+ + UDP + 1,2-Diacyl-3-beta-D-galactosyl-sn-glycerol (n-C18_2) in the cytosol. UDPgalactose_1,2-diacylglycerol 3-beta-D-galactosyltransferase (n-C18_2), no gene assigned.
- UDPgalactose + 1,2-Diacyl-3-beta-D-galactosyl-sn-glycerol (n-C18_2) -> UDP + Digalactosyl-diacylglycerol(n-C18_2) in the cytosol. digalactosyldiacylglycerol synthase (n-C18_2), no gene assigned.
- UDPgalactose + 1,2-Diacyl-sn-glycerol (dihexadecanoyl, n-C16_0) -> H+ + 1,2-Diacyl-3-beta-D-galactosyl-sn-glycerol (n-C16) + UDP in the cytosol. UDPgalactose_1,2-diacylglycerol 3-beta-D-galactosyltransferase (n-C16_0), no gene assigned.
- UDPgalactose + 1,2-Diacyl-3-beta-D-galactosyl-sn-glycerol (n-C16) -> Digalactosyl-diacylglycerol(n-C16) + UDP in the cytosol. digalactosyldiacylglycerol synthase (n-C16_0), no gene assigned.
- UDPgalactose + 1,2-Diacyl-sn-glycerol (dihexadec-9-enoyl, n-C16_1) -> H+ + UDP + 1,2-Diacyl-3-beta-D-galactosyl-sn-glycerol (n-C16_1) in the cytosol. UDPgalactose_1,2-diacylglycerol 3-beta-D-galactosyltransferase (n-C16_1), no gene assigned.
- UDPgalactose + 1,2-Diacyl-3-beta-D-galactosyl-sn-glycerol (n-C16_1) -> UDP + Digalactosyl-diacylglycerol(n-C16_1) in the cytosol. digalactosyldiacylglycerol synthase (n-C16_1), no gene assigned.
- UDPgalactose + 1,2-Diacyl-sn-glycerol (dioctadec-11-enoyl, n-C18_1) -> H+ + UDP + 1,2-Diacyl-3-beta-D-galactosyl-sn-glycerol (n-C18_1) in the cytosol. UDPgalactose_1,2-diacylglycerol 3-beta-D-galactosyltransferase (n-C18_1), no gene assigned.
- UDPgalactose + 1,2-Diacyl-3-beta-D-galactosyl-sn-glycerol (n-C18_1) -> UDP + Digalactosyl-diacylglycerol(n-C18_1) in the cytosol. digalactosyldiacylglycerol synthase (n-C18_1), no gene assigned.
- UDPgalactose + 1,2-Diacyl-sn-glycerol (dioctadecanoyl, n-C18_0) -> H+ + UDP + 1,2-Diacyl-3-beta-D-galactosyl-sn-glycerol (n-C18_0) in the cytosol. UDPgalactose_1,2-diacylglycerol 3-beta-D-galactosyltransferase (n-C18_0), no gene assigned.
- UDPgalactose + 1,2-Diacyl-3-beta-D-galactosyl-sn-glycerol (n-C18_0) -> UDP + Digalactosyl-diacylglycerol(n-C18_0) in the cytosol. digalactosyldiacylglycerol synthase (n-C18_0), no gene assigned.
- H2O + 1,2-dioctadec-9-12-15-trienoyl-sn-glycerol 3-phosphate -> Phosphate + 1,2-Diacyl-sn-glycerol (dioctadec-9-12-15-trienoyl, n-C18_3) in the cytosol. Phosphatidate phosphatase (n-C18_3), no gene assigned.
- UDPgalactose + 1,2-Diacyl-sn-glycerol (dioctadec-9-12-15-trienoyl, n-C18_3) -> H+ + UDP + 1,2-Diacyl-3-beta-D-galactosyl-sn-glycerol (n-C18_3) in the cytosol. UDPgalactose_1,2-diacylglycerol 3-beta-D-galactosyltransferase (n-C18_3), no gene assigned.
- UDPgalactose + 1,2-Diacyl-3-beta-D-galactosyl-sn-glycerol (n-C18_3) -> UDP + Digalactosyl-diacylglycerol(n-C18_3) in the cytosol. digalactosyldiacylglycerol synthase (n-C18_3), no gene assigned.

Subsystem: Galactolipids metabolism